Pathway: Tryptophan metabolism - Cronobacter sakazakii ATCC BAA-894
KEGG pathway esa00380
Organism: Cronobacter sakazakii ATCC BAA-894 (Prokaryotes > Bacteria > Enterobacteria > Cronobacter)
Genes are placed on KEGG's reference pathway by orthology. The organism may not use every step.
Class: Metabolism > Amino acid metabolism

[Reactions]
  3-Hydroxyanthranilate => Cinnavalininate. 2 3-Hydroxyanthranilate + 4 Oxygen <=> Cinnavalininate + 2 Superoxide + 2 Hydrogen peroxide + 2 H+ (R02670, EC 1.11.1.21, 1.11.1.6). Catalysed by catalase: ESA_02146; catalase-peroxidase: ESA_00379.
  Indolepyruvate => Indole-3-acetaldehyde. Indolepyruvate <=> Indole-3-acetaldehyde + CO2 (R01974, EC 4.1.1.74). Catalysed by indolepyruvate decarboxylase: ESA_00851.
  2-Oxoadipate => Glutaryl-CoA. 2-Oxoadipate + CoA + NAD+ <=> Glutaryl-CoA + CO2 + NADH + H+ (R01933, EC 1.2.1.-). Catalysed by dihydrolipoyl dehydrogenase: ESA_03220; 2-oxoglutarate dehydrogenase E2 component (dihydrolipoamide succinyltransferase): ESA_02621.
  Crotonoyl-CoA => (S)-3-Hydroxybutanoyl-CoA. (S)-3-Hydroxybutanoyl-CoA <=> Crotonoyl-CoA + H2O (R03026, EC 4.2.1.17). Catalysed by 3-hydroxyacyl-CoA dehydrogenase / enoyl-CoA hydratase / 3-hydroxybutyryl-CoA epimerase: ESA_00882; 3-hydroxyacyl-CoA dehydrogenase / enoyl-CoA hydratase / 3-hydroxybutyryl-CoA epimerase / enoyl-CoA isomerase: ESA_03714.
  (S)-3-Hydroxybutanoyl-CoA => Acetoacetyl-CoA. (S)-3-Hydroxybutanoyl-CoA + NAD+ <=> Acetoacetyl-CoA + NADH + H+ (R01975, EC 1.1.1.35). Catalysed by 3-hydroxyacyl-CoA dehydrogenase / enoyl-CoA hydratase / 3-hydroxybutyryl-CoA epimerase: ESA_00882; 3-hydroxyacyl-CoA dehydrogenase / enoyl-CoA hydratase / 3-hydroxybutyryl-CoA epimerase / enoyl-CoA isomerase: ESA_03714.
  Acetoacetyl-CoA => Acetyl-CoA. 2 Acetyl-CoA <=> CoA + Acetoacetyl-CoA (R00238, EC 2.3.1.9). Catalysed by acetyl-CoA C-acetyltransferase: ESA_00447.
